Cardiolipin Biosynthesis CL(10:0/12:0/15:0/18:0) (SMP0598357)

Organism: Rattus norvegicus
Category: Metabolite Pathway / Metabolic
Propagated by homology from SMP0176523

Description:
Cardiolipin (CL) is an important component of the inner mitochondrial membrane where it constitutes about 20% of the total lipid composition. It is essential for the optimal function of numerous enzymes that are involved in mitochondrial energy metabolism (Wikipedia). Cardiolipin biosynthesis occurs mainly in the mitochondria, but there also exists an alternative synthesis route for CDP-diacylglycerol that takes place in the endoplasmic reticulum. This second route may supplement this pathway. All membrane-localized enzymes are coloured dark green in the image. First, dihydroxyacetone phosphate (or glycerone phosphate) from glycolysis is used by the cytosolic enzyme glycerol-3-phosphate dehydrogenase [NAD(+)] to synthesize sn-glycerol 3-phosphate. Second, the mitochondrial outer membrane enzyme glycerol-3-phosphate acyltransferase esterifies an acyl-group to the sn-1 position of sn-glycerol 3-phosphate to form 1-acyl-sn-glycerol 3-phosphate (lysophosphatidic acid or LPA). Third, the enzyme 1-acyl-sn-glycerol-3-phosphate acyltransferase converts LPA into phosphatidic acid (PA or 1,2-diacyl-sn-glycerol 3-phosphate) by esterifying an acyl-group to the sn-2 position of the glycerol backbone. PA is then transferred to the inner mitochondrial membrane to continue cardiolipin synthesis. Fourth, magnesium-dependent phosphatidate cytidylyltransferase catalyzes the conversion of PA into CDP-diacylglycerol. Fifth, CDP-diacylglycerol--glycerol-3-phosphate 3-phosphatidyltransferase synthesizes phosphatidylglycerophosphate (PGP). Sixth, phosphatidylglycerophosphatase and protein-tyrosine phosphatase dephosphorylates PGP to form phosphatidylglycerol (PG). Last, cardiolipin synthase catalyzes the synthesis of cardiolipin by transferring a phosphatidyl group from a second CDP-diacylglycerol to PG. It requires a divalent metal cation cofactor.

References:
PMID 15057822, PMID 22673903, PMID 15489334, PMID 15632090